Tryptophan metabolism in Cutibacterium acnes HL050PA2
Subsystem of AGORA2 Cutibacterium acnes HL050PA2, a genome-scale metabolic model of Cutibacterium acnes HL050PA2, version 2.01. It holds 10 reactions and 13 genes.

reaction | equation | compartment | EC | gene rule | PMID
AMCOXO: 2-Aminomuconate Reductase | 2-aminomuconate(2-) + H2O + H+ + NADPH -> 2-oxoadipate(2-) + NADP+ + Ammonium | cytosol | 1.5.1.- | WP_032501756.1 | -
FEDHPNTOR: 5-(2-Formylethyl)-4,6-dihydroxypicolinate: NADP+ Oxidoreductase | 5-(beta-Formylethyl)-4,6-dihydroxypicolinate + H2O + NADP+ <-> 5-(beta-Carboxyethyl)-4,6-dihydroxypicolinate + 2 H+ + NADPH | cytosol | - | HMPREF9599_RS08260 or WP_002531683.1 | -
FEDHPOR: 5-(2-Formylethyl)-4,6-dihydroxypicolinate: NAD+ Oxidoreductase | 5-(beta-Formylethyl)-4,6-dihydroxypicolinate + H2O + NAD+ <-> 5-(beta-Carboxyethyl)-4,6-dihydroxypicolinate + 2 H+ + NADH | cytosol | - | WP_002531683.1 or HMPREF9599_RS08260 | -
HMR_4227: Catalase | 2 3-hydroxyanthranilate + 4 O2 -> Cinnavalininate + 2 Hydrogen peroxide + 4 H+ + 2 superoxide | cytosol | 1.11.1.6 | HMPREF9599_RS09260 or WP_002512810.1 | -
PRAI: phosphoribosylanthranilate isomerase | N-(5-Phospho-D-ribosyl)anthranilate <-> 1-(2-Carboxyphenylamino)-1-deoxy-D-ribulose 5-phosphate | cytosol | 5.3.1.24 | 765101.3.1708_7.peg | -
IGPS: indole-3-glycerol-phosphate synthase | 1-(2-Carboxyphenylamino)-1-deoxy-D-ribulose 5-phosphate + H+ -> C-(3-Indolyl)-glycerol 3-phosphate + CO2 + H2O | cytosol | 4.1.1.48 | 765101.3.1733_9.peg | -
TRPS1: tryptophan synthase (indoleglycerol phosphate) | C-(3-Indolyl)-glycerol 3-phosphate + L-serine -> Glyceraldehyde 3-phosphate + H2O + L-tryptophan | cytosol | 4.2.1.20 | 765101.3.1731_10.peg or 765101.3.1732_11.peg | -
TRPS3r: (1S,2R)-1-C-(indol-3-yl)glycerol 3-phosphate | C-(3-Indolyl)-glycerol 3-phosphate <-> Glyceraldehyde 3-phosphate + Indole | cytosol | 4.2.1.20 | (HMPREF9599_RS02885 and HMPREF9599_RS02880) or HMPREF9599_RS08335 | -
TRPS2: tryptophan synthase (indole) | Indole + L-serine -> H2O + L-tryptophan | cytosol | 4.2.1.122, 4.2.1.20 | (HMPREF9599_RS02880 and HMPREF9599_RS02885) or HMPREF9599_RS08335 | -
TRPAS2i: Tryptophanase (L-tryptophan) irreversible | H2O + L-tryptophan -> Indole + Ammonium + Pyruvate | cytosol | - | HMPREF9599_RS02560 | -

Genes: WP_032501756.1, HMPREF9599_RS08260, WP_002531683.1, HMPREF9599_RS09260, WP_002512810.1, 765101.3.1733_9.peg, 765101.3.1708_7.peg, HMPREF9599_RS02560, 765101.3.1731_10.peg, 765101.3.1732_11.peg, HMPREF9599_RS02880, HMPREF9599_RS02885, HMPREF9599_RS08335